iBT721_v2 (areias03/tmCOM): Purine metabolism
Organism: an organism or community that the file does not name
3 reactions.
The model file names no subsystems; reactions are grouped by the subsystem or pathway that their identifiers have in BiGG, VMH, KEGG or MetaCyc, so a group may be only a fragment of its pathway.

1. Nucleoside diphosphate kinase  ATPIDP (NDPK9), EC 2.7.4.6
   IDP + ATP <=> ITP + ADP  (cytosol)

2. Deoxyguanosine kinase (DGNSK), EC 2.7.1.113, 2.7.1.145, 2.7.1.74
   Deoxyguanosine + ATP => dGMP + H + ADP  (cytosol)

3. Deoxyadenosine kinase (DADNK), EC 2.7.1.145, 2.7.1.74, 2.7.1.76
   ATP + Deoxyadenosine => H + ADP + dAMP  (cytosol)